bin18_SPAdes_re-assembly_contigs.fa_assembly.RAST.mdl (vicru93/Community-scale-metabolic-modelling-in-AD): Transport, extracellular
Organism: an organism or community that the file does not name
11 reactions and 16 genes.
The model file names no subsystems; reactions are grouped by the subsystem or pathway that their identifiers have in BiGG, VMH, KEGG or MetaCyc, so a group may be only a fragment of its pathway.

- L-Proline [extracellular space] + Na+ [extracellular space] ⇌ L-Proline [cytosol] + Na+ [cytosol]. Na+/Proline-L symporter, encoded by bin18_SPAdes_re-assembly_contigs.fa_assembly.RAST.CDS.1583_mRNA and bin18_SPAdes_re-assembly_contigs.fa_assembly.RAST.CDS.1997 and bin18_SPAdes_re-assembly_contigs.fa_assembly.RAST.CDS.1997_mRNA and bin18_SPAdes_re-assembly_contigs.fa_assembly.RAST.CDS.1583.
- H+ [extracellular space] + K+ [extracellular space] ⇌ H+ [cytosol] + K+ [cytosol]. potassium irreversible transport via proton symporter (EC 2.A.37.-.-), encoded by bin18_SPAdes_re-assembly_contigs.fa_assembly.RAST.CDS.1228_mRNA and bin18_SPAdes_re-assembly_contigs.fa_assembly.RAST.CDS.1228.
- H+ [extracellular space] + Deoxyadenosine [extracellular space] ⇌ H+ [cytosol] + Deoxyadenosine [cytosol]. Transport of deoxyadenosine, extracellular, encoded by bin18_SPAdes_re-assembly_contigs.fa_assembly.RAST.CDS.1855_mRNA and bin18_SPAdes_re-assembly_contigs.fa_assembly.RAST.CDS.1855.
- H+ [extracellular space] + Uridine [extracellular space] ⇌ H+ [cytosol] + Uridine [cytosol]. Uridine permease, encoded by bin18_SPAdes_re-assembly_contigs.fa_assembly.RAST.CDS.1855_mRNA and bin18_SPAdes_re-assembly_contigs.fa_assembly.RAST.CDS.1855.
- H+ [cytosol] + Na+ [extracellular space] ⇌ H+ [extracellular space] + Na+ [cytosol]. Proton sodium antiport, encoded by (bin18_SPAdes_re-assembly_contigs.fa_assembly.RAST.CDS.326 and bin18_SPAdes_re-assembly_contigs.fa_assembly.RAST.CDS.326_mRNA) or (bin18_SPAdes_re-assembly_contigs.fa_assembly.RAST.CDS.856_mRNA and bin18_SPAdes_re-assembly_contigs.fa_assembly.RAST.CDS.856).
- Phosphate [extracellular space] + 3 Na+ [extracellular space] → Phosphate [cytosol] + 3 Na+ [cytosol]. phosphate transport in/out via three Na+ symporter (EC 2.A.58.-.-), encoded by bin18_SPAdes_re-assembly_contigs.fa_assembly.RAST.CDS.1514_mRNA and bin18_SPAdes_re-assembly_contigs.fa_assembly.RAST.CDS.1514 and bin18_SPAdes_re-assembly_contigs.fa_assembly.RAST.CDS.678 and bin18_SPAdes_re-assembly_contigs.fa_assembly.RAST.CDS.678_mRNA.
- H+ [extracellular space] + Deoxyuridine [extracellular space] ⇌ H+ [cytosol] + Deoxyuridine [cytosol]. deoxyuridine transport in via proton symport (periplasm), encoded by bin18_SPAdes_re-assembly_contigs.fa_assembly.RAST.CDS.1855_mRNA and bin18_SPAdes_re-assembly_contigs.fa_assembly.RAST.CDS.1855.
- H2O [extracellular space] ⇌ H2O [cytosol]. H2Ot5, no gene assigned.
- H2S [cytosol] ⇌ H2S [extracellular space]. h2s transport (periplasm), no gene assigned.
- H+ [extracellular space] + Thiamin [extracellular space] → Thiamin [cytosol] + H+ [cytosol]. Thiamine transporter, no gene assigned.
- NADP [extracellular space] → NADP [cytosol]. NADP transporter, no gene assigned.